Glycine, serine and threonine metabolism in Arabidopsis thaliana
Subsystem of manualGapfilling (sysbiolux/ISB705MetabolicNetworkModeling), a genome-scale metabolic model of Arabidopsis thaliana. It holds 21 reactions and 36 genes.

reaction | equation | compartment | EC | gene rule | PMID
alanine--glyoxylate aminotransferase, putative / beta-alanine-pyruvate aminotransferase, putative / AGT, putative | Glyoxylate + L-Alanine_c <=> Glycine_c + Pyruvate_c | unknownCompartment3 | - | AGT2 [AT4G39660] | -
glycine hydroxymethyltransferase, putative / serine hydroxymethyltransferase, putative / serine/threonine aldolase, putative | 5,10-Methylenetetrahydrofolate + Glycine_c + H2O_c <=> L-Serine_c + Tetrahydrofolate | unknownCompartment3 | - | SHM6 [AT1G22020] or SHM7 [AT1G36370] or EDA36 [AT4G13890] or SHM4 [AT4G13930] or SHM3 [AT4G32520] or SHM1 [AT4G37930] | -
seryl-tRNA synthetase, putative / serine--tRNA ligase, putative | ATP_c + L-Serine_c + tRNA(Ser)_c => AMP_c + L-Seryl-tRNA(Ser)_c + Pyrophosphate_c | unknownCompartment3 | - | AT5G27470 | -
tRNA synthetase class II (G, H, P and S) family protein | ATP_c + Glycine_c + tRNA(Gly)_c => AMP_c + Glycyl-tRNA(Gly)_c + Pyrophosphate_c | unknownCompartment3 | - | AT1G29870 or AT1G29880 | -
serine-glyoxylate aminotransferase-related | Glyoxylate + L-Serine_x => Glycine_x + Hydroxypyruvate | unknownCompartment8 | - | AGT [AT2G13360] | -
glycine hydroxymethyltransferase, putative / serine hydroxymethyltransferase, putative / serine/threonine aldolase, putative | 5,10-Methylenetetrahydrofolate + Glycine_m + H2O_m <=> L-Serine_m + Tetrahydrofolate | unknownCompartment5 | - | SHM6 [AT1G22020] or SHM7 [AT1G36370] or EDA36 [AT4G13890] or SHM4 [AT4G13930] or SHM3 [AT4G32520] or SHM1 [AT4G37930] | -
D-3-phosphoglycerate dehydrogenase, putative / 3-PGDH, putative | 3-Phospho-D-glycerate_c + NAD+ <=> 3-Phosphonooxypyruvate + H+_c + NADH | unknownCompartment3 | - | PGDH [AT1G17745] or AT3G19480 or EDA9 [AT4G34200] | -
phosphoserine aminotransferase, putative | 2-Oxoglutarate_c + O-Phospho-L-serine <=> 3-Phosphonooxypyruvate + L-Glutamate_c | unknownCompartment3 | - | AT2G17630 or PSAT [AT4G35630] | -
choline monooxygenase, putative (CMO-like) | Choline + 2 H+_c + Oxygen_c + 2 Reduced ferredoxin => Betaine aldehyde + 2 H2O_c + 2 Oxidized ferredoxin | unknownCompartment3 | - | AT4G29890 | -
betaine-aldehyde dehydrogenase, putative | Betaine aldehyde + H2O_c + NAD+ => Betaine + H+_c + NADH | unknownCompartment3 | - | ALDH10A8 [AT1G74920] or ALDH10A9 [AT3G48170] | -
betaine-aldehyde dehydrogenase, putative | Betaine aldehyde + H2O_c + NADP+ => Betaine + NADPH | unknownCompartment3 | - | ALDH10A8 [AT1G74920] or ALDH10A9 [AT3G48170] | -
sarcosine oxidase family protein | H2O_c + Oxygen_c + Sarcosine => Formaldehyde + Glycine_c + H2O2 | unknownCompartment3 | - | AT2G24580 | -
threonine synthase, putative | H2O_c + O-Phospho-L-homoserine => L-Threonine + Orthophosphate_c | unknownCompartment3 | - | AT1G72810 or MTO2 [AT4G29840] | -
threonine ammonia-lyase / threonine dehydratase / threonine deaminase (OMR1) | L-Threonine => 2-Oxobutanoate + NH3_c | unknownCompartment3 | - | OMR1 [AT3G10050] | -
threonyl-tRNA synthetase | ATP_c + L-Threonine + tRNA(Thr)_c => AMP_c + L-Threonyl-tRNA(Thr)_c + Pyrophosphate_c | unknownCompartment3 | - | AT5G26830 | -
copper amine oxidase, putative | Aminoacetone + H2O_c + Oxygen_c => H2O2 + Methylglyoxal + NH3_c | unknownCompartment3 | - | AT2G42490 or AT3G43670 or AO1 [AT4G14940] | -
phosphoserine phosphatase | H2O_c + O-Phospho-L-serine => L-Serine_c + Orthophosphate_c | unknownCompartment3 | - | PSP [AT1G18640] | -
homoserine kinase (HSK) | ATP_c + L-Homoserine => ADP_c + O-Phospho-L-homoserine | unknownCompartment3 | - | HSK [AT2G17265] | -
phosphatidylserine decarboxylase | Phosphatidylserine => CO2_c + Phosphatidylethanolamine | unknownCompartment3 | - | PSD1 [AT4G16700] | -
glycine dehydrogenase [decarboxylating], putative / glycine decarboxylase, putative / glycine cleavage system P-protein, putative | Glycine_m + Lipoylprotein => CO2_m + S-Aminomethyldihydrolipoylprotein | unknownCompartment5 | - | GLDP2 [AT2G26080] or GLDP1 [AT4G33010] | -
dihydrolipoamide dehydrogenase 1, mitochondrial / lipoamide dehydrogenase 1 (MTLPD1) | Dihydrolipoylprotein + NAD+ => H+_c + Lipoylprotein + NADH | unknownCompartment3 | - | mtLPD1 [AT1G48030] or LPD1 [AT3G16950] or mtLPD2 [AT3G17240] or AT4G16155 | -

Genes: AGT2, AGT, AT2G24580, SHM6, SHM7, EDA36, SHM4, SHM3, SHM1, OMR1, AT1G72810, MTO2, PGDH, AT3G19480, EDA9, HSK, PSD1, AT2G42490, AT3G43670, AO1, ALDH10A8, ALDH10A9, GLDP2, GLDP1, AT1G29870, AT1G29880, AT5G27470, AT5G26830, mtLPD1, LPD1, mtLPD2, AT4G16155, AT2G17630, PSAT, PSP, AT4G29890